One subsystem of Faecalibacterium_0 (cgj-tang/MAMBO_MCMC_run), a genome-scale metabolic model of an organism or community that the file does not name: 5 reactions and 6 genes.
The model file names no subsystems; reactions are grouped by the subsystem or pathway that their identifiers have in BiGG, VMH, KEGG or MetaCyc, so a group may be only a fragment of its pathway.

1. Glycerone-phosphate phospho-lyase, EC 4.2.3.3
   Glycerone-phosphate → Phosphate + H+ + 2-Oxopropanal  (cytosol_0)
   Genes: (kb|g.1372.peg.673) or (kb|g.1372.peg.779)

2. Acetyl-CoA:formate C-acetyltransferase, EC 2.3.1.-, 2.3.1.54
   CoA + 2-Oxobutyrate ⇌ Formate + Propionyl-CoA  (cytosol_0)
   Genes: kb|g.1372.peg.1335

3. acetyl-CoA:phosphate acetyltransferase, EC 2.3.1.-, 2.3.1.222, 2.3.1.8
   Phosphate + H+ + Propionyl-CoA ⇌ CoA + Propionyl phosphate  (cytosol_0)
   Genes: kb|g.1372.peg.2411

4. ATP:acetate phosphotransferase, EC 2.7.2.1, 2.7.2.15
   ATP + H+ + Propionate ⇌ ADP + Propionyl phosphate  (cytosol_0)
   Genes: kb|g.1372.peg.1864

5. Propane-1,2-diol:NAD+ oxidoreductase, EC 1.1.1.77
   NAD + 1,2-Propanediol ⇌ NADH + H+ + L-Lactaldehyde  (cytosol_0)
   Genes: kb|g.1372.peg.515

Subsystem: Propanoate metabolism